Sulfur cycle - Burkholderia latens
KEGG pathway blat01320
Organism: Burkholderia latens (Prokaryotes > Bacteria > Betaproteobacteria > Burkholderia)
Projected from a reference pathway through KEGG orthologs, so not all of it need apply to this organism.
Class: Pathway map

[Assimilatory sulfate reduction, sulfate => H2S (module M00176, partly present)]
(1) Sulfate => Adenylyl sulfate. ATP + Sulfate <=> Diphosphate + Adenylyl sulfate (R00529, EC 2.7.7.4). Catalysed by sulfate adenylyltransferase subunit 1: WK25_11995; sulfate adenylyltransferase subunit 2: WK25_12000.
(2) Adenylyl sulfate => 3'-Phosphoadenylyl sulfate. Reaction R00509. No gene is listed for this step.
(3) 3'-Phosphoadenylyl sulfate => Sulfite. Thioredoxin + 3'-Phosphoadenylyl sulfate <=> Thioredoxin disulfide + Sulfite + Adenosine 3',5'-bisphosphate (R02021, EC 1.8.4.8). Catalysed by phosphoadenosine phosphosulfate reductase: WK25_12005.
(4) Sulfite => Hydrogen sulfide. Hydrogen sulfide + 3 NADP+ + 3 H2O <=> Sulfite + 3 NADPH + 3 H+ (R00858, EC 1.8.1.2). Catalysed by sulfite reductase (NADPH) flavoprotein alpha-component: WK25_25025; sulfite reductase (NADPH) hemoprotein beta-component: WK25_12015.

[Other genes on the map]
* WK25_17585: thiosulfate dehydrogenase (quinone) large subunit [K16937; EC 1.8.5.2]
